Pentose and glucuronate interconversions in Cutibacterium avidum 44067
Subsystem of 1170318.3 (emmamglass/PATHGENN), a genome-scale metabolic model of Cutibacterium avidum 44067. It holds 14 reactions and 17 genes.
The model file names no subsystems; reactions are grouped by the subsystem or pathway that their identifiers have in BiGG, VMH, KEGG or MetaCyc, so a group may be only a fragment of its pathway.
The model names genes by KEGG entries, such as prl:BCB70_06730. These are probably homologs, not this organism's own genes.

1. D-mannonate hydro-lyase, EC 4.2.1.8
   D-Mannonate -> 2-keto-3-deoxygluconate + H2O  (cytosol)
   Genes: prl:BCB70_06730

2. beta-D-glucuronoside glucuronosohydrolase, EC 3.2.1.31
   Glucuronide + H2O <-> Alcohol + beta-D-Glucuronic acid  (cytosol)
   Genes: pad:TIIST44_04510 or pac:PPA2333

3. D-glucuronate aldose-ketose-isomerase, EC 5.3.1.12
   beta-D-Glucuronic acid <-> D-Fructuronate  (cytosol)
   Genes: pra:PALO_10645

4. D-Mannonate:NAD+ 5-oxidoreductase, EC 1.1.1.57
   D-Mannonate + NAD <-> NADH + H+ + D-Fructuronate  (cytosol)
   Genes: pak:HMPREF0675_5408 or prl:BCB70_06725

5. D-Galacturonate aldose-ketose-isomerase, EC 5.3.1.12
   galacturonate <-> D-Tagaturonate  (cytosol)
   Genes: pra:PALO_10645

6. GALU, EC 2.7.7.9
   UTP + Glucose-1-phosphate <-> PPi + UDP-glucose  (cytosol)
   Genes: pra:PALO_08300

7. ATP:D-ribulose 5-phosphotransferase, EC 2.7.1.16
   alpha-D-Ribulose + ATP <-> ADP + H+ + D-Ribulose5-phosphate  (cytosol)
   Genes: lpl:lp_3556 or lne:FZC33_16580 or pra:PALO_10700

8. L-Arabinose aldose-ketose-isomerase, EC 5.3.1.4
   alpha-L-Arabinose <-> L-Ribulose  (cytosol)
   Genes: pra:PALO_00355

9. ATP:L-ribulose 5-phosphotransferase, EC 2.7.1.16
   L-Ribulose + ATP <-> L-ribulose-5-phosphate + ADP + H+  (cytosol)
   Genes: lpl:lp_3556 or pra:PALO_10700

10. L-ribulose-5-phosphate 4-epimerase, EC 5.1.3.4
   L-ribulose-5-phosphate <-> D-Xylulose5-phosphate  (cytosol)
   Genes: pra:PALO_00350 or pra:PALO_06650

11. Ribulose Phosphate 3 Epimerase, EC 5.-.-.-, 5.1.3.1, 5.1.3.22
   L-ribulose-5-phosphate <-> L-Xylulose 5-phosphate  (cytosol)
   Genes: pra:PALO_06655

12. 2-Dehydro-3-Deoxy-D-Pentonate Glycolaldehyde-Lyase (Pyruvate-Forming), EC 4.1.2.28
   2-Dehydro-3-deoxy-D-xylonate <-> Pyruvate + Glycolaldehyde  (cytosol)
   Genes: mart:BTR34_16285

13. 3-dehydro-L-gulonate-6-phosphate carboxy-lyase, EC 4.1.1.85
   3-keto-L-gulonate-6-phosphate + H+ -> L-Xylulose 5-phosphate + CO2  (cytosol)
   Genes: pra:PALO_06660

14. 2,3-cis-polyol(DPN) dehydrogenase (C3-5), EC 1.1.1.9
   Xylitol + NAD <-> D-Lyxulose + NADH + H+  (cytosol)
   Genes: pra:PALO_07680